Reactions with no subsystem in an organism or community that the file does not name (part 2 of 3)
Subsystem of Model Exported from COBRA Toolbox (emilpaulitz/PCM), a genome-scale metabolic model of an organism or community that the file does not name. It holds 679 reactions and 532 genes.

153. (E)-heptaprenyl-diphosphate:isopentenyl-diphosphate heptaprenyltranstransferase (hepta2octaPP_h_EXP_9)
   [PR0101] Isopentenyl_diphosphate + all-trans-Heptaprenyl diphosphate + 10.1449 prot_P34802 => Diphosphate, Pyrophosphate + all-trans-Octaprenyl diphosphate  (chloroplast)
   Genes: At4g36810

154. dGTP:pyruvate 2-O-phosphotransferase (R01858_EXP_1), EC 2.7.1.40
   Phosphoenolpyruvate + 2 H+, proton + dGDP + 0.00542854 prot_Q93Z53 + 0.00564667 prot_Q9LIK0 => Pyruvate + dGTP  (chloroplast)
   Genes: At1g32440 and At3g22960

155. dGTP:pyruvate 2-O-phosphotransferase (R01858_EXP_2), EC 2.7.1.40
   Phosphoenolpyruvate + 2 H+, proton + dGDP + 0.00550718 prot_Q9FLW9 + 0.00564667 prot_Q9LIK0 => Pyruvate + dGTP  (chloroplast)
   Genes: At3g22960 and At5g52920

156. NADPH:oxidized-thioredoxin oxidoreductase (R02016), EC 1.8.1.9
   Nicotinamide adenine dinucleotide phosphate - reduced + H+, proton + Thioredoxin disulfide + 0.14108 prot_O22229 => Nicotinamide adenine dinucleotide phosphate + Thioredoxin  (chloroplast)
   Genes: At2g41680

157. O3-acetyl-L-serine:thiosulfate 2-amino-2-carboxyethyltransferase (reducing, L-cysteine-forming); (R04859), EC 2.5.1.47
   Thiosulfate + Thioredoxin + O-Acetyl-L-serine + 0.0498755 prot_P47999 => Acetate + 2 H+, proton + Sulfite + Cysteine + Thioredoxin disulfide  (chloroplast)
   Genes: At2g43750

158. O3-acetyl-L-serine:thiosulfate 2-amino-2-carboxyethyltransferase (reducing, L-cysteine-forming); (reversible) (R04859_REV), EC 2.5.1.47
   Acetate + 2 H+, proton + Sulfite + Cysteine + Thioredoxin disulfide + 0.00533231 prot_P47999 => Thiosulfate + Thioredoxin + O-Acetyl-L-serine  (chloroplast)
   Genes: At2g43750

159. R12690, EC 2.8.1.2
   Thioredoxin + [Protein]-S-sulfanyl-L-cysteine + 0.447731 prot_standard => H+, proton + Thioredoxin disulfide + [Protein]-L-cysteine + Hydrosulfide  (chloroplast)
   Note: Evidence and GPR from Uniprot or BRENDA

160. beta-D-Glucose 6-phosphate ketol-isomerase (R03321), EC 5.3.1.9
   2 H+, proton + beta-D-glucose 6-phosphate + 0.00466817 prot_G01081 => D-Fructose 6-phosphate  (chloroplast)
   Genes: ATShahdara_4G31530

161. beta-D-Glucose 6-phosphate ketol-isomerase (reversible) (R03321_REV), EC 5.3.1.9
   D-Fructose 6-phosphate + 0.0239154 prot_G01081 => 2 H+, proton + beta-D-glucose 6-phosphate  (chloroplast)
   Genes: ATShahdara_4G31530

162. guanosine 3'-diphosphate 5'-triphosphate 5'-phosphohydrolase (reversible) (R03409_REV), EC 3.6.1.11, 3.6.1.40
   Orthophosphate + H+, proton + Guanosine 3',5'-bis(diphosphate) + 0.447731 prot_standard => H2O, water + Guanosine 3'-diphosphate 5'-triphosphate  (chloroplast)
   Note: GPR unknown but connects pppGpp and ppGpp, and for both there is evidence in the chloroplast

163. spontaneous NADPH damaging; MNXR159750 (NADPH_dmg_h)
   H2O, water + Nicotinamide adenine dinucleotide phosphate - reduced + 0.447731 prot_standard => (6S)-6beta-Hydroxy-1,4,5,6-tetrahydronicotinamide-adenine dinucleotide phosphate  (chloroplast)

164. adenosine-3',5'-bisphosphate 3'-phosphohydrolase (R00188), EC 3.1.3.7, 3.1.3.97
   H2O, water + Adenosine 3',5'-bisphosphate + 0.447731 prot_standard => Adenosine 5-monophosphate + Orthophosphate  (chloroplast)
   Note: Imported from aragem model, gpr from Uniprot

165. AMP,sulfite:thioredoxin-disulfide oxidoreductase (adenosine-5'-phosphosulfate-forming) (R07176), EC 1.8.4.10
   Adenosine 5-monophosphate + 2 H+, proton + Sulfite + Thioredoxin disulfide + 0.447731 prot_standard => Adenosine 5-phosphosulfate + Thioredoxin  (chloroplast)
   Note: Evidence and GPR from Uniprot or BRENDA

166. sucrose alpha-glucohydrolase (R00802), EC 3.2.1.20, 3.2.1.26, 3.2.1.48
   H2O, water + Sucrose + 0.0138969 prot_Q9FK88 => D-Fructose + alpha-D-Glucose  (chloroplast)
   Genes: At5g22510
   Note: Imported from aragem model, gpr from Uniprot

167. ADP-glucose:D-fructose 2-alpha-D-glucosyltransferase (reversible) (R08676_REV), EC 2.4.1.13
   D-Fructose + ADP-Glucose + 0.647426 prot_Q00917 => Adenosine 5-diphosphate + H+, proton + Sucrose  (chloroplast)
   Genes: At5g49190
   Note: Evidence and GPR from Uniprot or BRENDA

168. ADP-glucose:D-fructose 2-alpha-D-glucosyltransferase (R08676), EC 2.4.1.13
   Adenosine 5-diphosphate + H+, proton + Sucrose + 0.647426 prot_Q00917 => D-Fructose + ADP-Glucose  (chloroplast)
   Genes: At5g49190
   Note: Evidence and GPR from Uniprot or BRENDA

169. ATP:adenylylsulfate 3'-phosphotransferase (R04928_EXP_1), EC 2.7.1.25
   Adenosine 5-triphosphate + H+, proton + Adenylyl selenate + 0.0304197 prot_Q43295 => Adenosine 5-diphosphate + 3'-Phosphoadenylyl selenate  (chloroplast)
   Genes: At2g14750
   Note: Imported from aragem model, gpr from Uniprot

170. rxn11637 (R04940)
   Nicotinamide adenine dinucleotide phosphate - reduced + 3'-Phosphoadenylyl selenate + 0.447731 prot_standard => Nicotinamide adenine dinucleotide phosphate + Adenosine 3',5'-bisphosphate + 5 H+, proton + Selenite  (chloroplast)
   Note: Evidence and GPR from Uniprot or BRENDA

171. ATP:adenylylsulfate 3'-phosphotransferase (R04928_EXP_2), EC 2.7.1.25
   Adenosine 5-triphosphate + H+, proton + Adenylyl selenate + 0.0326562 prot_O49196 => Adenosine 5-diphosphate + 3'-Phosphoadenylyl selenate  (chloroplast)
   Genes: At4g39940
   Note: Imported from aragem model, gpr from Uniprot

172. ATP:adenylylsulfate 3'-phosphotransferase (R04928_EXP_3), EC 2.7.1.25
   Adenosine 5-triphosphate + H+, proton + Adenylyl selenate + 0.0347886 prot_Q84JF0 => Adenosine 5-diphosphate + 3'-Phosphoadenylyl selenate  (chloroplast)
   Genes: At5g67520
   Note: Imported from aragem model, gpr from Uniprot

173. NADH:quinone oxidoreductase (R07358), EC 1.6.5.2, 1.6.5.9
   Nicotinamide adenine dinucleotide - reduced + H+, proton + Quinone + 0.447731 prot_standard => Hydroquinone + Nicotinamide adenine dinucleotide  (chloroplast)
   Note: Evidence and GPR from Uniprot or BRENDA

174. Alternative NAD(P)H-ubiquinone oxidoreductase (AOX4_quin_h)
   O2, oxygen + 2 Hydroquinone + 2683.47 prot_Q56X52 => 2 H2O, water + 2 Quinone  (chloroplast)
   Genes: At4g22260

175. L-histidinol:NAD+ oxidoreductase (R01158), EC 1.1.1.23
   H2O, water + L-histidinol + 2 Nicotinamide adenine dinucleotide + 0.399389 prot_Q9C5U8 => 2 Nicotinamide adenine dinucleotide - reduced + 2 H+, proton + L-Histidine  (chloroplast)
   Genes: At5g63890
   Note: Imported from aragem model, gpr from Uniprot

176. NADPH:quinone oxidoreductase (R07359), EC 1.6.5.10, 1.6.5.2
   Nicotinamide adenine dinucleotide phosphate - reduced + H+, proton + Quinone + 0.447731 prot_standard => Nicotinamide adenine dinucleotide phosphate + Hydroquinone  (chloroplast)
   Note: Evidence and GPR from Uniprot or BRENDA

177. ferredoxin:thioredoxin disulfide oxidoreductase (R09502), EC 1.8.7.2
   2 H+, proton + 2 Reduced ferredoxin + Thioredoxin disulfide + 0.501648 prot_Q9SJ89 => 2 Oxidized ferredoxin + Thioredoxin  (chloroplast)
   Genes: At2g04700

178. FADH2:NAD+ oxidoreductase (reversible) (R09748_REV), EC 1.5.1.36, 1.5.1.37, 1.5.1.45
   Nicotinamide adenine dinucleotide - reduced + FAD; Flavin adenine dinucleotide + H+, proton + 0.447731 prot_standard => FADH2 + Nicotinamide adenine dinucleotide  (chloroplast)
   Note: Added for modeling purpose. Some way of activating FAD must be present

179. magnesium-protoporphyrin-IX 13-monomethyl ester,NADPH:oxygen oxidoreductase (hydroxylating) (R10068), EC 1.14.13.81
   3 Nicotinamide adenine dinucleotide phosphate - reduced + 3 O2, oxygen + 2 H+, proton + Magnesium protoporphyrin monomethyl ester + 1.47633 prot_Q9M591 => 5 H2O, water + 3 Nicotinamide adenine dinucleotide phosphate + Divinylprotochlorophyllide  (chloroplast)
   Genes: At3g56940
   Note: Imported from aragem model, gpr from Uniprot

180. guanosine 3'-diphosphate 5'-triphosphate 5'-phosphohydrolase (R03409), EC 3.6.1.11, 3.6.1.40
   H2O, water + Guanosine 3'-diphosphate 5'-triphosphate + 0.447731 prot_standard => Orthophosphate + H+, proton + Guanosine 3',5'-bis(diphosphate)  (chloroplast)
   Note: GPR unknown but connects pppGpp and ppGpp, and for both there is evidence in the chloroplast

181. L-glutamate:ferredoxin oxidoreductase (deaminating) (R10086_EXP_1), EC 1.4.7.1
   alpha-Ketoglutarate, 2-Oxoglutarate + 2 H+, proton + 2 Reduced ferredoxin + Ammonia + 0.30047 prot_G00614 => H2O, water + Glutamate + 2 Oxidized ferredoxin  (chloroplast)
   Genes: ATShahdara_2G39290

182. rxn03005 (R04326), EC 2.1.2.2
   H2O, water + 5,10-Methenyltetrahydrofolate + 5-phosphoribosylglycineamide + 0.223403 prot_P52422 => 2 H+, proton + 5,6,7,8-Tetrahydrofolate + 5-phosphoribosyl-formylglycinamide  (chloroplast)
   Genes: At1g31220
   Note: Imported from aragem model, gpr from Uniprot

183. L-glutamate:ferredoxin oxidoreductase (deaminating) (R10086_EXP_2), EC 1.4.7.1
   alpha-Ketoglutarate, 2-Oxoglutarate + 2 H+, proton + 2 Reduced ferredoxin + Ammonia + 0.298901 prot_G01291 => H2O, water + Glutamate + 2 Oxidized ferredoxin  (chloroplast)
   Genes: ATShahdara_5G12990

184. cyanoglycoside glucohydrolase (R04949), EC 3.2.1.21
   H2O, water + Cyanoglycoside + 0.447731 prot_standard => Glucose + Cyanohydrin  (chloroplast)
   Note: Imported from aragem model, gpr from Uniprot

185. UDPglucose:(S)-4-hydroxymandelonitrile beta-D-glucosyltransferase (R04948), EC 2.4.1.178, 2.4.1.63, 2.4.1.85
   UDP-Glucose + Cyanohydrin + 0.447731 prot_standard => Uridine diphosphate + H+, proton + Cyanoglycoside  (chloroplast)
   Note: Imported from aragem model, gpr from Uniprot

186. L-glutamate:ferredoxin oxidoreductase (deaminating) (R10086_EXP_3), EC 1.4.7.1
   alpha-Ketoglutarate, 2-Oxoglutarate + 2 H+, proton + 2 Reduced ferredoxin + Ammonia + 0.409623 prot_G01382 => H2O, water + Glutamate + 2 Oxidized ferredoxin  (chloroplast)
   Genes: ATShahdara_5G52290

187. D-alanine:oxygen oxidoreductase (deaminating) (R05861), EC 1.4.3.19, 1.4.3.3
   H2O, water + O2, oxygen + D-Alanine + 0.447731 prot_standard => Pyruvate + Hydrogen peroxide + Ammonia  (chloroplast)
   Note: Evidence and GPR from Uniprot or BRENDA

188. tRNA (N6-dimethylallyladenosine):sulfur-donor,S-adenosyl-L-methionine C2-methylthiotransferase (reversible) (R10645_REV), EC 2.8.4.3
   Nicotinamide adenine dinucleotide phosphate + L-Methionine + H+, proton + 5'-Deoxyadenosine + 2-Methylthio-N6-dimethylallyladenine in tRNA + Adenosylhomocysteine + 15.9221 prot_G01159 => Nicotinamide adenine dinucleotide phosphate - reduced + tRNA containing 6-isopentenyladenosine + Sulfur donor + 2 S-Adenosylmethionine  (chloroplast)
   Genes: ATShahdara_4G43360

189. tRNA (N6-dimethylallyladenosine):sulfur-donor,S-adenosyl-L-methionine C2-methylthiotransferase (R10645), EC 2.8.4.3
   Nicotinamide adenine dinucleotide phosphate - reduced + tRNA containing 6-isopentenyladenosine + Sulfur donor + 2 S-Adenosylmethionine + 15.0194 prot_G01159 => Nicotinamide adenine dinucleotide phosphate + L-Methionine + H+, proton + 5'-Deoxyadenosine + 2-Methylthio-N6-dimethylallyladenine in tRNA + Adenosylhomocysteine  (chloroplast)
   Genes: ATShahdara_4G43360

190. (reversible) (R10646_REV), EC 2.8.4.3
   Nicotinamide adenine dinucleotide phosphate + L-Methionine + 5'-Deoxyadenosine + 2-Thio-N6-dimethylallyladenine in tRNA + 15.9221 prot_G01159 => Nicotinamide adenine dinucleotide phosphate - reduced + tRNA containing 6-isopentenyladenosine + Sulfur donor + S-Adenosylmethionine  (chloroplast)
   Genes: ATShahdara_4G43360

191. R10646, EC 2.8.4.3
   Nicotinamide adenine dinucleotide phosphate - reduced + tRNA containing 6-isopentenyladenosine + Sulfur donor + S-Adenosylmethionine + 15.0194 prot_G01159 => Nicotinamide adenine dinucleotide phosphate + L-Methionine + 5'-Deoxyadenosine + 2-Thio-N6-dimethylallyladenine in tRNA  (chloroplast)
   Genes: ATShahdara_4G43360

192. R10647, EC 2.8.4.3
   2-Thio-N6-dimethylallyladenine in tRNA + S-Adenosylmethionine + 129.791 prot_G01159 => H+, proton + 2-Methylthio-N6-dimethylallyladenine in tRNA + Adenosylhomocysteine  (chloroplast)
   Genes: ATShahdara_4G43360

193. (reversible) (R10647_REV), EC 2.8.4.3
   H+, proton + 2-Methylthio-N6-dimethylallyladenine in tRNA + Adenosylhomocysteine + 139.792 prot_G01159 => 2-Thio-N6-dimethylallyladenine in tRNA + S-Adenosylmethionine  (chloroplast)
   Genes: ATShahdara_4G43360

194. adomet-dependent methyltransferase (aMetMethTr), EC 2.1.1.-
   Tetrahydropteroyltri-L-glutamate + S-Adenosylmethionine + 0.447731 prot_standard => H+, proton + 5-Methyltetrahydropteroyltri-L-glutamate + Adenosylhomocysteine  (chloroplast)
   Note: see doi.org/10.1074/jbc.M313250200

195. ATP:HCO3- phosphotransferase (R10948_EXP_1), EC 6.3.5.5
   Adenosine 5-triphosphate + 2 H+, proton + Bicarbonate + 3.20553 prot_G00402 => Adenosine 5-diphosphate + Carboxyphosphate  (chloroplast)
   Genes: ATShahdara_1G36660

196. R10949_EXP_1, EC 6.3.5.5
   Carboxyphosphate + Ammonia + 5.90822 prot_G00402 => Orthophosphate + 3 H+, proton + Carbamate  (chloroplast)
   Genes: ATShahdara_1G36660

197. ATP:HCO3- phosphotransferase (R10948_EXP_2), EC 6.3.5.5
   Adenosine 5-triphosphate + 2 H+, proton + Bicarbonate + 1.25706 prot_G00697 => Adenosine 5-diphosphate + Carboxyphosphate  (chloroplast)
   Genes: ATShahdara_3G36900

198. R10949_EXP_2, EC 6.3.5.5
   Carboxyphosphate + Ammonia + 2.31694 prot_G00697 => Orthophosphate + 3 H+, proton + Carbamate  (chloroplast)
   Genes: ATShahdara_3G36900

199. R11227, EC 1.14.15.17
   O2, oxygen + 2 H+, proton + 2 Reduced ferredoxin + Pheophorbide a + 1.58349 prot_Q9FYC2 => H2O, water + 2 Oxidized ferredoxin + Epoxypheophorbide a  (chloroplast)
   Genes: At3g44880
   Note: Imported from aragem model, gpr from Uniprot

200. adomet-dependent methyltransferase (reversible) (aMetMethTr_REV), EC 2.1.1.-
   H+, proton + 5-Methyltetrahydropteroyltri-L-glutamate + Adenosylhomocysteine + 0.447731 prot_standard => Tetrahydropteroyltri-L-glutamate + S-Adenosylmethionine  (chloroplast)
   Note: see doi.org/10.1074/jbc.M313250200

201. L-cysteine:sulfur-acceptor sulfurtransferase (R11528), EC 2.8.1.7
   Cysteine + [Protein]-L-cysteine + 0.779852 prot_G00378 => L-Alanine + [Protein]-S-sulfanyl-L-cysteine  (chloroplast)
   Genes: ATShahdara_1G17230

202. L-cysteine:sulfur-acceptor sulfurtransferase (reversible) (R11528_REV), EC 2.8.1.7
   L-Alanine + [Protein]-S-sulfanyl-L-cysteine + 0.779852 prot_G00378 => Cysteine + [Protein]-L-cysteine  (chloroplast)
   Genes: ATShahdara_1G17230

203. [enzyme]-S-sulfanylcysteine:sulfur-acceptor sulfurtransferase (R11529), EC 2.8.1.7
   [Protein]-L-cysteine + [Enzyme]-S-sulfanylcysteine + 0.779852 prot_G00378 => [Enzyme]-cysteine + [Protein]-S-sulfanyl-L-cysteine  (chloroplast)
   Genes: ATShahdara_1G17230

204. [enzyme]-S-sulfanylcysteine:sulfur-acceptor sulfurtransferase (reversible) (R11529_REV), EC 2.8.1.7
   [Enzyme]-cysteine + [Protein]-S-sulfanyl-L-cysteine + 0.779852 prot_G00378 => [Protein]-L-cysteine + [Enzyme]-S-sulfanylcysteine  (chloroplast)
   Genes: ATShahdara_1G17230

205. R12689, EC 2.8.1.2
   Mercaptopyruvate + [Protein]-L-cysteine + 0.447731 prot_standard => Pyruvate + H+, proton + [Protein]-S-sulfanyl-L-cysteine  (chloroplast)
   Note: Evidence and GPR from Uniprot or BRENDA

206. 2-acetolactate methylmutase (R03052), EC 5.4.99.3
   2-Acetolactate + 0.447731 prot_standard => 3-Hydroxy-3-methyl-2-oxobutanoic acid  (chloroplast)
   Note: Evidence and GPR from Uniprot or BRENDA

207. usage_prot_G00284
   prot_pool => prot_G00284  (chloroplast)
   Genes: ATShahdara_1G44760

208. usage_prot_G00285
   prot_pool => prot_G00285  (chloroplast)
   Genes: ATShahdara_1G24450

209. usage_prot_G00290
   prot_pool => prot_G00290  (chloroplast)
   Genes: ATShahdara_1G40560

210. usage_prot_G00297
   prot_pool => prot_G00297  (chloroplast)
   Genes: ATShahdara_1G12040

211. usage_prot_G00303
   prot_pool => prot_G00303  (chloroplast)
   Genes: ATShahdara_1G26430

212. usage_prot_G00305
   prot_pool => prot_G00305  (chloroplast)
   Genes: ATShahdara_1G64860

213. usage_prot_G00307
   prot_pool => prot_G00307  (chloroplast)
   Genes: ATShahdara_1G66280

214. usage_prot_G00308
   prot_pool => prot_G00308  (chloroplast)
   Genes: ATShahdara_1G16990

215. usage_prot_G00310
   prot_pool => prot_G00310  (chloroplast)
   Genes: ATShahdara_1G15490

216. usage_prot_G00318
   prot_pool => prot_G00318  (chloroplast)
   Genes: ATShahdara_1G38720

217. usage_prot_G00320
   prot_pool => prot_G00320  (chloroplast)
   Genes: ATShahdara_1G38920

218. usage_prot_G00322
   prot_pool => prot_G00322  (chloroplast)
   Genes: ATShahdara_1G67520

219. usage_prot_G00335
   prot_pool => prot_G00335  (chloroplast)
   Genes: ATShahdara_1G21710

220. usage_prot_G00339
   prot_pool => prot_G00339  (chloroplast)
   Genes: ATShahdara_1G18130

221. usage_prot_G00343
   prot_pool => prot_G00343  (chloroplast)
   Genes: ATShahdara_1G58220

222. usage_prot_G00346
   prot_pool => prot_G00346  (chloroplast)
   Genes: ATShahdara_1G19510

223. usage_prot_G00347
   prot_pool => prot_G00347  (chloroplast)
   Genes: ATShahdara_1G55080

224. usage_prot_G00348
   prot_pool => prot_G00348  (chloroplast)
   Genes: ATShahdara_1G72360

225. usage_prot_G00355
   prot_pool => prot_G00355  (chloroplast)
   Genes: ATShahdara_1G56780

226. usage_prot_G00361
   prot_pool => prot_G00361  (chloroplast)
   Genes: ATShahdara_1G63270

227. usage_prot_G00368
   prot_pool => prot_G00368  (chloroplast)
   Genes: ATShahdara_1G25870

228. usage_prot_G00374
   prot_pool => prot_G00374  (chloroplast)
   Genes: ATShahdara_1G42390

229. usage_prot_G00378
   prot_pool => prot_G00378  (chloroplast)
   Genes: ATShahdara_1G17230

230. usage_prot_G00379
   prot_pool => prot_G00379  (chloroplast)
   Genes: ATShahdara_1G29990

231. usage_prot_G00388
   prot_pool => prot_G00388  (chloroplast)
   Genes: ATShahdara_1G47770

232. usage_prot_G00402
   prot_pool => prot_G00402  (chloroplast)
   Genes: ATShahdara_1G36660

233. usage_prot_G00405
   prot_pool => prot_G00405  (chloroplast)
   Genes: ATShahdara_1G51520

234. usage_prot_G00413
   prot_pool => prot_G00413  (chloroplast)
   Genes: ATShahdara_1G39350

235. usage_prot_G00415
   prot_pool => prot_G00415  (chloroplast)
   Genes: ATShahdara_1G66290

236. usage_prot_G00428
   prot_pool => prot_G00428  (chloroplast)
   Genes: ATShahdara_2G26790

237. usage_prot_G00430
   prot_pool => prot_G00430  (chloroplast)
   Genes: ATShahdara_2G10110

238. usage_prot_G00437
   prot_pool => prot_G00437  (chloroplast)
   Genes: ATShahdara_2G16260

239. usage_prot_G00448
   prot_pool => prot_G00448  (chloroplast)
   Genes: ATShahdara_2G42080

240. usage_prot_G00457
   prot_pool => prot_G00457  (chloroplast)
   Genes: ATShahdara_2G13590

241. usage_prot_G00463
   prot_pool => prot_G00463  (chloroplast)
   Genes: ATShahdara_2G21430

242. usage_prot_G00470
   prot_pool => prot_G00470  (chloroplast)
   Genes: ATShahdara_2G16920

243. usage_prot_G00478
   prot_pool => prot_G00478  (chloroplast)
   Genes: ATShahdara_2G17210

244. usage_prot_G00479
   prot_pool => prot_G00479  (chloroplast)
   Genes: ATShahdara_2G21640

245. ATP:Sedoheptulose 7-phosphate 1-phosphotransferase (R01843_EXP_1), EC 2.7.1.11
   Adenosine 5-triphosphate + Sedoheptulose 7-phosphate + 0.0380509 prot_G00479 => Adenosine 5-diphosphate + H+, proton + Sedoheptulose 1,7-bisphosphate  (chloroplast)
   Genes: ATShahdara_2G21640

246. usage_prot_G00483
   prot_pool => prot_G00483  (chloroplast)
   Genes: ATShahdara_2G41160

247. usage_prot_G00484
   prot_pool => prot_G00484  (chloroplast)
   Genes: ATShahdara_2G13750

248. usage_prot_G00498
   prot_pool => prot_G00498  (chloroplast)
   Genes: ATShahdara_2G28170

249. usage_prot_G00499
   prot_pool => prot_G00499  (chloroplast)
   Genes: ATShahdara_2G43410

250. usage_prot_G00509
   prot_pool => prot_G00509  (chloroplast)
   Genes: ATShahdara_2G22010

251. usage_prot_G00510
   prot_pool => prot_G00510  (chloroplast)
   Genes: ATShahdara_2G13440

252. usage_prot_G00511
   prot_pool => prot_G00511  (chloroplast)
   Genes: ATShahdara_2G33640

253. usage_prot_G00517
   prot_pool => prot_G00517  (chloroplast)
   Genes: ATShahdara_2G20670

254. usage_prot_G00521
   prot_pool => prot_G00521  (chloroplast)
   Genes: ATShahdara_2G35800

255. usage_prot_G00529
   prot_pool => prot_G00529  (chloroplast)
   Genes: ATShahdara_2G19630

256. usage_prot_G00530
   prot_pool => prot_G00530  (chloroplast)
   Genes: ATShahdara_2G37520

257. usage_prot_G00531
   prot_pool => prot_G00531  (chloroplast)
   Genes: ATShahdara_2G43290

258. usage_prot_G00547
   prot_pool => prot_G00547  (chloroplast)
   Genes: ATShahdara_2G33290

259. usage_prot_G00552
   prot_pool => prot_G00552  (chloroplast)
   Genes: ATShahdara_2G15710

260. usage_prot_G00554
   prot_pool => prot_G00554  (chloroplast)
   Genes: ATShahdara_2G26460

261. usage_prot_G00556
   prot_pool => prot_G00556  (chloroplast)
   Genes: ATShahdara_2G43150

262. usage_prot_G00564
   prot_pool => prot_G00564  (chloroplast)
   Genes: ATShahdara_2G28940

263. usage_prot_G00567
   prot_pool => prot_G00567  (chloroplast)
   Genes: ATShahdara_2G44720

264. usage_prot_G00575
   prot_pool => prot_G00575  (chloroplast)
   Genes: ATShahdara_2G20060

265. usage_prot_G00583
   prot_pool => prot_G00583  (chloroplast)
   Genes: ATShahdara_2G38560

266. usage_prot_G00588
   prot_pool => prot_G00588  (chloroplast)
   Genes: ATShahdara_2G20520

267. usage_prot_G00589
   prot_pool => prot_G00589  (chloroplast)
   Genes: ATShahdara_2G25230

268. usage_prot_G00590
   prot_pool => prot_G00590  (chloroplast)
   Genes: ATShahdara_2G27450

269. usage_prot_G00598
   prot_pool => prot_G00598  (chloroplast)
   Genes: ATShahdara_2G39710

270. usage_prot_G00600
   prot_pool => prot_G00600  (chloroplast)
   Genes: ATShahdara_2G28590

271. usage_prot_G00607
   prot_pool => prot_G00607  (chloroplast)
   Genes: ATShahdara_2G21450

272. usage_prot_G00609
   prot_pool => prot_G00609  (chloroplast)
   Genes: ATShahdara_2G41760

273. usage_prot_G00610
   prot_pool => prot_G00610  (chloroplast)
   Genes: ATShahdara_2G40120

274. usage_prot_G00613
   prot_pool => prot_G00613  (chloroplast)
   Genes: ATShahdara_2G11300

275. usage_prot_G00614
   prot_pool => prot_G00614  (chloroplast)
   Genes: ATShahdara_2G39290

276. usage_prot_G00627
   prot_pool => prot_G00627  (chloroplast)
   Genes: ATShahdara_2G20910

277. usage_prot_G00631
   prot_pool => prot_G00631  (chloroplast)
   Genes: ATShahdara_2G36150

278. usage_prot_G00633
   prot_pool => prot_G00633  (chloroplast)
   Genes: ATShahdara_2G32850

279. usage_prot_G00642
   prot_pool => prot_G00642  (chloroplast)
   Genes: ATShahdara_2G25590

280. usage_prot_G00645
   prot_pool => prot_G00645  (chloroplast)
   Genes: ATShahdara_2G41740

281. usage_prot_G00647
   prot_pool => prot_G00647  (chloroplast)
   Genes: ATShahdara_2G37320

282. usage_prot_G00648
   prot_pool => prot_G00648  (chloroplast)
   Genes: ATShahdara_2G43280

283. usage_prot_G00649
   prot_pool => prot_G00649  (chloroplast)
   Genes: ATShahdara_2G42550

284. usage_prot_G00655
   prot_pool => prot_G00655  (chloroplast)
   Genes: ATShahdara_3G43470

285. usage_prot_G00656
   prot_pool => prot_G00656  (chloroplast)
   Genes: ATShahdara_3G38190

286. usage_prot_G00665
   prot_pool => prot_G00665  (chloroplast)
   Genes: ATShahdara_3G36000

287. usage_prot_G00668
   prot_pool => prot_G00668  (chloroplast)
   Genes: ATShahdara_3G10510

288. usage_prot_G00672
   prot_pool => prot_G00672  (chloroplast)
   Genes: ATShahdara_3G33180

289. usage_prot_G00675
   prot_pool => prot_G00675  (chloroplast)
   Genes: ATShahdara_3G56020

290. usage_prot_G00678
   prot_pool => prot_G00678  (chloroplast)
   Genes: ATShahdara_3G10570

291. usage_prot_G00691
   prot_pool => prot_G00691  (chloroplast)
   Genes: ATShahdara_3G13940

292. usage_prot_G00697
   prot_pool => prot_G00697  (chloroplast)
   Genes: ATShahdara_3G36900

293. usage_prot_G00699
   prot_pool => prot_G00699  (chloroplast)
   Genes: ATShahdara_3G35800

294. usage_prot_G00703
   prot_pool => prot_G00703  (chloroplast)
   Genes: ATShahdara_3G51510

295. usage_prot_G00705
   prot_pool => prot_G00705  (chloroplast)
   Genes: ATShahdara_3G32180

296. usage_prot_G00719
   prot_pool => prot_G00719  (chloroplast)
   Genes: ATShahdara_3G18640

297. usage_prot_G00720
   prot_pool => prot_G00720  (chloroplast)
   Genes: ATShahdara_3G38440

298. usage_prot_G00723
   prot_pool => prot_G00723  (chloroplast)
   Genes: ATShahdara_3G49800

299. usage_prot_G00724
   prot_pool => prot_G00724  (chloroplast)
   Genes: ATShahdara_3G15580

300. usage_prot_G00727
   prot_pool => prot_G00727  (chloroplast)
   Genes: ATShahdara_3G11090

301. usage_prot_G00729
   prot_pool => prot_G00729  (chloroplast)
   Genes: ATShahdara_3G44470

302. usage_prot_G00732
   prot_pool => prot_G00732  (chloroplast)
   Genes: ATShahdara_3G30410

303. usage_prot_G00749
   prot_pool => prot_G00749  (chloroplast)
   Genes: ATShahdara_3G41560

304. usage_prot_G00752
   prot_pool => prot_G00752  (chloroplast)
   Genes: ATShahdara_3G45570

305. usage_prot_G00753
   prot_pool => prot_G00753  (chloroplast)
   Genes: ATShahdara_3G30350

306. usage_prot_G00754
   prot_pool => prot_G00754  (chloroplast)
   Genes: ATShahdara_3G32250

307. usage_prot_G00769
   prot_pool => prot_G00769  (chloroplast)
   Genes: ATShahdara_3G33200

308. usage_prot_G00770
   prot_pool => prot_G00770  (chloroplast)
   Genes: ATShahdara_3G52880

309. usage_prot_G00771
   prot_pool => prot_G00771  (chloroplast)
   Genes: ATShahdara_3G10200

310. usage_prot_G00777
   prot_pool => prot_G00777  (chloroplast)
   Genes: ATShahdara_3G54340

311. usage_prot_G00780
   prot_pool => prot_G00780  (chloroplast)
   Genes: ATShahdara_3G20990

312. usage_prot_G00782
   prot_pool => prot_G00782  (chloroplast)
   Genes: ATShahdara_3G49340

313. usage_prot_G00787
   prot_pool => prot_G00787  (chloroplast)
   Genes: ATShahdara_3G19000

314. usage_prot_G00792
   prot_pool => prot_G00792  (chloroplast)
   Genes: ATShahdara_3G54120

315. usage_prot_G00793
   prot_pool => prot_G00793  (chloroplast)
   Genes: ATShahdara_3G11680

316. usage_prot_G00795
   prot_pool => prot_G00795  (chloroplast)
   Genes: ATShahdara_3G53200

317. usage_prot_G00799
   prot_pool => prot_G00799  (chloroplast)
   Genes: ATShahdara_3G16950

318. usage_prot_G00800
   prot_pool => prot_G00800  (chloroplast)
   Genes: ATShahdara_3G48870

319. usage_prot_G00807
   prot_pool => prot_G00807  (chloroplast)
   Genes: ATShahdara_3G51700

320. usage_prot_G00808
   prot_pool => prot_G00808  (chloroplast)
   Genes: ATShahdara_3G19030

321. usage_prot_G00813
   prot_pool => prot_G00813  (chloroplast)
   Genes: ATShahdara_3G34290

322. usage_prot_G00816
   prot_pool => prot_G00816  (chloroplast)
   Genes: ATShahdara_3G47590

323. usage_prot_G00824
   prot_pool => prot_G00824  (chloroplast)
   Genes: ATShahdara_3G31720

324. usage_prot_G00827
   prot_pool => prot_G00827  (chloroplast)
   Genes: ATShahdara_3G11870

325. usage_prot_G00829
   prot_pool => prot_G00829  (chloroplast)
   Genes: ATShahdara_3G25470

326. usage_prot_G00832
   prot_pool => prot_G00832  (chloroplast)
   Genes: ATShahdara_3G25350

327. usage_prot_G00835
   prot_pool => prot_G00835  (chloroplast)
   Genes: ATShahdara_3G29570

328. usage_prot_G00839
   prot_pool => prot_G00839  (chloroplast)
   Genes: ATShahdara_3G55300

329. usage_prot_G00842
   prot_pool => prot_G00842  (chloroplast)
   Genes: ATShahdara_3G18980

330. usage_prot_G00846
   prot_pool => prot_G00846  (chloroplast)
   Genes: ATShahdara_3G44640

331. usage_prot_G00861
   prot_pool => prot_G00861  (chloroplast)
   Genes: ATShahdara_3G34870

332. usage_prot_G00867
   prot_pool => prot_G00867  (chloroplast)
   Genes: ATShahdara_3G46630

333. usage_prot_G00870
   prot_pool => prot_G00870  (chloroplast)
   Genes: ATShahdara_3G50350

334. usage_prot_G00873
   prot_pool => prot_G00873  (chloroplast)
   Genes: ATShahdara_3G56120

335. usage_prot_G00874
   prot_pool => prot_G00874  (chloroplast)
   Genes: ATShahdara_3G52560

336. usage_prot_G00883
   prot_pool => prot_G00883  (chloroplast)
   Genes: ATShahdara_3G50740

337. usage_prot_G00886
   prot_pool => prot_G00886  (chloroplast)
   Genes: ATShahdara_3G11700

338. usage_prot_G00888
   prot_pool => prot_G00888  (chloroplast)
   Genes: ATShahdara_3G34860

339. usage_prot_G00890
   prot_pool => prot_G00890  (chloroplast)
   Genes: ATShahdara_3G53150

340. usage_prot_G00899
   prot_pool => prot_G00899  (chloroplast)
   Genes: ATShahdara_3G19150

341. usage_prot_G00900
   prot_pool => prot_G00900  (chloroplast)
   Genes: ATShahdara_3G19090

342. usage_prot_G00901
   prot_pool => prot_G00901  (chloroplast)
   Genes: ATShahdara_3G22600

343. usage_prot_G00902
   prot_pool => prot_G00902  (chloroplast)
   Genes: ATShahdara_3G50370

344. usage_prot_G00903
   prot_pool => prot_G00903  (chloroplast)
   Genes: ATShahdara_3G10130

345. usage_prot_G00911
   prot_pool => prot_G00911  (chloroplast)
   Genes: ATShahdara_3G39530

346. usage_prot_G00912
   prot_pool => prot_G00912  (chloroplast)
   Genes: ATShahdara_3G23790

347. usage_prot_G00913
   prot_pool => prot_G00913  (chloroplast)
   Genes: ATShahdara_3G34850

348. usage_prot_G00925
   prot_pool => prot_G00925  (chloroplast)
   Genes: ATShahdara_3G34950

349. usage_prot_G00936
   prot_pool => prot_G00936  (chloroplast)
   Genes: ATShahdara_3G11690

350. usage_prot_G00939
   prot_pool => prot_G00939  (chloroplast)
   Genes: ATShahdara_3G28700

351. usage_prot_G00940
   prot_pool => prot_G00940  (chloroplast)
   Genes: ATShahdara_3G25060

352. usage_prot_G00971
   prot_pool => prot_G00971  (chloroplast)
   Genes: ATShahdara_4G33970

353. usage_prot_G00972
   prot_pool => prot_G00972  (chloroplast)
   Genes: ATShahdara_4G40000

354. usage_prot_G00977
   prot_pool => prot_G00977  (chloroplast)
   Genes: ATShahdara_4G46900

355. usage_prot_G00982
   prot_pool => prot_G00982  (chloroplast)
   Genes: ATShahdara_4G45400

356. usage_prot_G00983
   prot_pool => prot_G00983  (chloroplast)
   Genes: ATShahdara_4G45800

357. usage_prot_G01000
   prot_pool => prot_G01000  (chloroplast)
   Genes: ATShahdara_4G37920

358. usage_prot_G01001
   prot_pool => prot_G01001  (chloroplast)
   Genes: ATShahdara_4G45900

359. usage_prot_G01007
   prot_pool => prot_G01007  (chloroplast)
   Genes: ATShahdara_4G39480

360. usage_prot_G01017
   prot_pool => prot_G01017  (chloroplast)
   Genes: ATShahdara_4G34040

361. usage_prot_G01021
   prot_pool => prot_G01021  (chloroplast)
   Genes: ATShahdara_4G32620

362. usage_prot_G01026
   prot_pool => prot_G01026  (chloroplast)
   Genes: ATShahdara_4G29260

363. usage_prot_G01027
   prot_pool => prot_G01027  (chloroplast)
   Genes: ATShahdara_4G25690